Reactions with no subsystem in Halomonas elongata (part 1 of 3)
Subsystem of Halomonas_elongata_DL7_SEED_model (elenagasl/regolith-fertilization-models), a genome-scale metabolic model of Halomonas elongata. It holds 384 reactions and 269 genes.

reaction | equation | compartment | EC | gene rule | PMID
N-Acyl-L-aspartate amidohydrolase | H2O + N-Acyl-L-aspartate <=> L-Aspartate + Carboxylic acid | cytosol_0 | 3.5.1.15 | fig|2746.29.peg.2957 | -
aminopeptidase | H2O + gly-asp-L <=> Glycine + L-Aspartate | cytosol_0 | 3.4.13.18 | fig|2746.29.peg.3101 or fig|2746.29.peg.381 or (fig|2746.29.peg.133 or fig|2746.29.peg.485) or fig|2746.29.peg.2710 | -
Gly-Phe aminopeptidase | H2O + Gly-Phe <=> Glycine + L-Phenylalanine | cytosol_0 | 3.4.11.2 | fig|2746.29.peg.3101 or fig|2746.29.peg.381 or (fig|2746.29.peg.133 or fig|2746.29.peg.485) or fig|2746.29.peg.2710 | -
aminopeptidase | H2O + L-alanylglycine <=> Glycine + L-Alanine | cytosol_0 | 3.4.13.18 | fig|2746.29.peg.3101 or fig|2746.29.peg.381 or (fig|2746.29.peg.485 or fig|2746.29.peg.133) or fig|2746.29.peg.2710 | -
Gly-Try aminopeptidase | H2O + Gly-Tyr <=> Glycine + L-Tyrosine | cytosol_0 | 3.4.11.2 | fig|2746.29.peg.3101 or fig|2746.29.peg.381 or (fig|2746.29.peg.485 or fig|2746.29.peg.133) or fig|2746.29.peg.2710 | -
aminopeptidase | H2O + Gly-Gln <=> Glycine + L-Glutamine | cytosol_0 | 3.4.13.18 | fig|2746.29.peg.3101 or fig|2746.29.peg.381 or (fig|2746.29.peg.485 or fig|2746.29.peg.133) or fig|2746.29.peg.2710 | -
Gly-Cys aminopeptidase | H2O + Gly-Cys <=> Glycine + L-Cysteine | cytosol_0 | 3.4.11.2 | fig|2746.29.peg.3101 or fig|2746.29.peg.381 or (fig|2746.29.peg.485 or fig|2746.29.peg.133) or fig|2746.29.peg.2710 | -
methionyl aminopeptidase | H2O + gly-glu-L <=> L-Glutamate + Glycine | cytosol_0 | - | fig|2746.29.peg.3101 or fig|2746.29.peg.381 or (fig|2746.29.peg.485 or fig|2746.29.peg.133) or fig|2746.29.peg.2710 | -
10-Formyltetrahydrofolate:L-glutamate ligase (ADP-forming) | ATP + L-Glutamate + 10-Formyltetrahydrofolate => ADP + Phosphate + H+ + 10-Formyl-THF-L-glutamate | cytosol_0 | 6.3.2.12, 6.3.2.17 | fig|2746.29.peg.1362 and fig|2746.29.peg.1362 | -
methionyl aminopeptidase | H2O + ala-L-glu-L <=> L-Glutamate + L-Alanine | cytosol_0 | - | fig|2746.29.peg.3101 or fig|2746.29.peg.381 or (fig|2746.29.peg.485 or fig|2746.29.peg.133) or fig|2746.29.peg.2710 | -
4-Hydroxy-L-glutamate:2-oxoglutarate aminotransferase | 2-Oxoglutarate + 4-Hydroxy-L-glutamate <=> L-Glutamate + 4-Hydroxy-2-oxoglutarate | cytosol_0 | 2.6.1.23 | fig|2746.29.peg.498 or fig|2746.29.peg.1957 or fig|2746.29.peg.2955 or fig|2746.29.peg.1373 or fig|2746.29.peg.2416 or fig|2746.29.peg.2183 or fig|2746.29.peg.66 or fig|2746.29.peg.2285 | -
gamma glutamyltranspeptidase family protein | L-Glutamate + H+ + L-3-Cyanoalanine => H2O + CO2 + gamma-Glutamyl-3-aminopropiononitrile | cytosol_0 | 2.3.2.2 | fig|2746.29.peg.2651 or fig|2746.29.peg.1109 | -
ATP:L-glutamate 1-phosphotransferase | ATP + L-Glutamate + H+ <=> ADP + L-Glutamyl 1-phosphate | cytosol_0 | 2.7.2.13 | fig|2746.29.peg.193 | -
GramNegativeBiomass auto biomass | 0.010648 phosphatidylethanolamine dioctadecanoyl + 0.00309647 5-Methyltetrahydrofolate + 0.427934 L-Alanine + 0.00309647 GSH + 0.00309647 Cu2+ + 0.00309647 K+ + 0.127801 L-Methionine + 0.0792636 L-Histidine + 0.00309647 Tetrahydrofolate + 0.0908319 UTP + 0.50987 Glycine + 0.241799 L-Isoleucine + 0.00309647 Pyridoxal phosphate + 0.00309647 CoA + 0.010648 Isoheptadecanoylcardiolipin (B. subtilis) + 0.0203778 dGTP + 0.00309647 NADP + 0.179456 L-Serine + 0.00309647 10-Formyltetrahydrofolate + 0.285438 L-Lysine + 0.154519 L-Phenylalanine + 0.00309647 TPP + 0.00309647 Siroheme + 0.211073 L-Threonine + 0.010648 Diisoheptadecanoylphosphatidylethanolamine + 0.00309647 Putrescine + 0.352233 L-Valine + 0.00309647 Heme + 0.00309647 Fe2+ + 0.219088 L-Glutamate + 0.00309647 Co2+ + 0.0250106 Peptidoglycan polymer (n subunits) + 40.1102 ATP + 0.00309647 Zn2+ + 0.0841036 CTP + DNA replication + 0.00309647 Calomide + 0.135407 GTP + 0.200831 L-Asparagine + 0.120677 L-Tyrosine + 0.00309647 ACP + 0.00309647 Riboflavin + 35.5403 H2O + 0.00309647 Spermidine + 0.0472019 L-Tryptophan + 0.010648 Diisoheptadecanoylphosphatidylglycerol + 0.010648 Anteisoheptadecanoylcardiolipin (B. subtilis) + 0.011659 TTP + Protein biosynthesis + 0.00309647 NAD + 0.200831 L-Aspartate + 0.00309647 Mg + 0.0250106 core oligosaccharide lipid A + 0.00309647 Ubiquinone-8 + 0.246697 L-Arginine + 0.00309647 FAD + 0.011659 dATP + 0.00309647 Ca2+ + 0.0250106 Bactoprenyl diphosphate + 0.0761465 L-Cysteine + 0.00309647 Menaquinone 8 + 0.219088 L-Glutamine + 0.010648 Dianteisoheptadecanoylphosphatidylglycerol + RNA transcription + 0.00309647 S-Adenosyl-L-methionine + 0.184355 L-Proline + 0.00309647 Cl- + 0.00309647 Mn2+ + 0.010648 Stearoylcardiolipin (B. subtilis) + 0.00309647 Sulfate + 0.010648 Phosphatidylglycerol dioctadecanoyl + 0.00309647 fe3 + 0.00309647 2-Demethylmenaquinone 8 + 0.0203778 dCTP + 0.375389 L-Leucine + 0.010648 Dianteisoheptadecanoylphosphatidylethanolamine => 0.00309647 Cobinamide + 0.0250106 Peptidoglycan polymer (n-1 subunits) + Biomass + 0.484592 PPi + 40 ADP + 39.9969 Phosphate + 0.00309647 Dimethylbenzimidazole + 40 H+ + 0.00309647 apo-ACP | cytosol_0 | - | - | -
Teichoic acid (glucose substituted) export | Prenol-45n teichoic acid-glucose substituted + Peptidoglycan polymer (n-1 subunits) <=> H+ + Undecaprenylphosphate + glycerol teichoic acid (n=45), linked, glucose substituted | cytosol_0 | 3.6.3.40 | unknown gene and fig|2746.29.peg.2883 | -
Teichoic acid (unsubstituted) export | Prenol-45n teichoic acid + Peptidoglycan polymer (n-1 subunits) <=> H+ + Undecaprenylphosphate + glycerol teichoic acid (n=45), linked, unsubstituted | cytosol_0 | 3.6.3.40 | unknown gene and fig|2746.29.peg.2883 | -
Teichoic acid (D-alanine substituted) export | Prenol-45n teichoic acid-alanine substituted + Peptidoglycan polymer (n-1 subunits) <=> H+ + Undecaprenylphosphate + glycerol teichoic acid (n=45), linked, D-ala substituted | cytosol_0 | 3.6.3.40 | fig|2746.29.peg.2883 and unknown gene | -
Peptidoglycan subunit synthesis | Undecaprenyl-diphospho-N-acetylmuramoyl--N-acetylglucosamine-L-ala-D-glu-meso-2-6-diaminopimeloyl-D-ala-D-ala + Peptidoglycan polymer (n-1 subunits) <=> Bactoprenyl diphosphate + Peptidoglycan polymer (n subunits) | cytosol_0 | - | fig|2746.29.peg.3054 | -
methionyl aminopeptidase | H2O + ala-L-Thr-L <=> L-Alanine + L-Threonine | cytosol_0 | - | fig|2746.29.peg.3101 or fig|2746.29.peg.381 or (fig|2746.29.peg.485 or fig|2746.29.peg.133) or fig|2746.29.peg.2710 | -
aminopeptidase | H2O + Ala-Gln <=> L-Alanine + L-Glutamine | cytosol_0 | 3.4.13.18 | fig|2746.29.peg.3101 or fig|2746.29.peg.381 or (fig|2746.29.peg.485 or fig|2746.29.peg.133) or fig|2746.29.peg.2710 | -
aminopeptidase | H2O + ala-L-asp-L <=> L-Alanine + L-Aspartate | cytosol_0 | 3.4.13.18 | fig|2746.29.peg.3101 or fig|2746.29.peg.381 or (fig|2746.29.peg.485 or fig|2746.29.peg.133) or fig|2746.29.peg.2710 | -
aminopeptidase | H2O + Ala-His <=> L-Alanine + L-Histidine | cytosol_0 | 3.4.13.18 | fig|2746.29.peg.3101 or fig|2746.29.peg.381 or (fig|2746.29.peg.485 or fig|2746.29.peg.133) or fig|2746.29.peg.2710 | -
methionyl aminopeptidase | H2O + H+ + met-L-ala-L <=> L-Alanine + L-Methionine | cytosol_0 | - | fig|2746.29.peg.3101 or fig|2746.29.peg.381 or (fig|2746.29.peg.133 or fig|2746.29.peg.485) or fig|2746.29.peg.2710 | -
aminopeptidase | H2O + Gly-Met <=> Glycine + L-Methionine | cytosol_0 | 3.4.13.18 | fig|2746.29.peg.3101 or fig|2746.29.peg.381 or (fig|2746.29.peg.133 or fig|2746.29.peg.485) or fig|2746.29.peg.2710 | -
Gly-Leu aminopeptidase | H2O + Gly-Leu <=> Glycine + L-Leucine | cytosol_0 | 3.4.11.2 | fig|2746.29.peg.3101 or fig|2746.29.peg.381 or (fig|2746.29.peg.485 or fig|2746.29.peg.133) or fig|2746.29.peg.2710 | -
Glycodeoxycholate amidohydrolase | H2O + Glycodeoxycholate <=> Glycine + Deoxycholate | cytosol_0 | 3.5.1.24 | fig|2746.29.peg.2634 or fig|2746.29.peg.1446 | -
methionyl aminopeptidase | H2O + gly-asn-L <=> Glycine + L-Asparagine | cytosol_0 | - | fig|2746.29.peg.3101 or fig|2746.29.peg.381 or (fig|2746.29.peg.133 or fig|2746.29.peg.485) or fig|2746.29.peg.2710 | -
Taurodeoxycholate amidohydrolase | H2O + Taurodeoxycholate <=> Taurine + Deoxycholate | cytosol_0 | 3.5.1.24 | fig|2746.29.peg.2634 or fig|2746.29.peg.1446 | -
L-Histidinol:NAD+ oxidoreductase | H2O + 2 NAD + L-Histidinol <=> 2 NADH + 3 H+ + L-Histidine | cytosol_0 | 1.1.1.23 | fig|2746.29.peg.1017 | -
thiazole phosphate synthesis | ATP + L-Tyrosine + L-Cysteine + 1-deoxy-D-xylulose5-phosphate => H2O + CO2 + PPi + AMP + L-Alanine + 2 H+ + 4-Methyl-5--2-phosphoethyl-thiazole + 4-Hydroxy-benzylalcohol | cytosol_0 | - | fig|2746.29.peg.3656 and unknown gene and fig|2746.29.peg.418 and unknown genes | -
L phenylalanine tetrahydrobiopterin oxygen oxidoreductase4 hydroxylating | O2 + L-Phenylalanine + Tetrahydrobiopterin => L-Tyrosine + 4a-Hydroxytetrahydrobiopterin | cytosol_0 | 1.14.16.1 | fig|2746.29.peg.1375 | -
4a-hydroxytetrahydrobiopterin hydro-lyase | 4a-Hydroxytetrahydrobiopterin <=> H2O + Dihydrobiopterin | cytosol_0 | 4.2.1.96 | fig|2746.29.peg.1374 | -
Steryl-ester acylhydrolase | H2O + Steryl ester <=> Carboxylic acid + H+ + Sterol | cytosol_0 | 3.1.1.13 | fig|2746.29.peg.589 or fig|2746.29.peg.177 or fig|2746.29.peg.1984 | -
rxn07056 | H2O + Amide <=> NH3 + Carboxylic acid | cytosol_0 | 3.5.1.1, 3.5.1.12, 3.5.1.19 | fig|2746.29.peg.1792 or fig|2746.29.peg.1054 | -
FACOAL160(ISO) | ATP + CoA + fa6 => PPi + AMP + fa6coa | cytosol_0 | 6.2.1.3 | fig|2746.29.peg.1575 or fig|2746.29.peg.1226 or fig|2746.29.peg.532 | -
isohexadecanoyl-glycerol-3-phosphate O-acyltransferase | Glycerol-3-phosphate + fa6coa => CoA + 1-isohexadecanoyl-sn-glycerol 3-phosphate | cytosol_0 | 2.3.1.15 | fig|2746.29.peg.2849 | -
14-methyl-pentadecanoyl-ACP:[acyl-carrier-protein] transferase | CoA + 2 H+ + 14-methyl-pentadecanoyl-ACP <=> fa6coa + ACP | cytosol_0 | 2.3.1.0 | fig|2746.29.peg.1078 | -
Acyl carrier protein acetyltransferase | CoA + Myristoyl-ACP <=> Myristoyl-CoA + ACP | cytosol_0 | - | fig|2746.29.peg.1078 | -
myristoyl-glycerol-3-phosphate O-acyltransferase | Glycerol-3-phosphate + Myristoyl-CoA => CoA + 1-tetradecanoyl-sn-glycerol 3-phosphate | cytosol_0 | 2.3.1.15 | fig|2746.29.peg.2849 | -
Lysophospholipase L1 (2-acylglycerophosphotidate, n-C14:0) (periplasm) | H2O + 1-tetradecanoyl-sn-glycerol 3-phosphate <=> H+ + Glycerol-3-phosphate + Myristic acid | cytosol_0 | 3.1.1.5 | fig|2746.29.peg.3660 | -
isopentadecanoyl-CDPdiacylglycerol:sn-glycerol-3-phosphate 3-phosphatidyltransferase | Glycerol-3-phosphate + CDP-1,2-diisopentadecanoylglycerol <=> CMP + Diisopentadecanoylphosphatidylglycerophosphate | cytosol_0 | 2.7.8.5 | fig|2746.29.peg.2015 | -
isopentadecanoyl-Phosphatidylglycerophosphate phosphohydrolase | H2O + Diisopentadecanoylphosphatidylglycerophosphate => Phosphate + H+ + Diisopentadecanoylphosphatidylglycerol | cytosol_0 | 3.1.3.27 | fig|2746.29.peg.652 or fig|2746.29.peg.2870 | -
anteisopentadecanoyl-glycerol-3-phosphate O-acyltransferase | Glycerol-3-phosphate + fa4coa => CoA + 1-anteisopentadecanoyl-sn-glycerol 3-phosphate | cytosol_0 | 2.3.1.15 | fig|2746.29.peg.2849 | -
isoheptadecanoyl-glycerol-3-phosphate O-acyltransferase | Glycerol-3-phosphate + fa11coa => CoA + 1-isoheptadecanoyl-sn-glycerol 3-phosphate | cytosol_0 | 2.3.1.15 | fig|2746.29.peg.2849 | -
isoheptadecanoyl-1-acylglycerol-3-phosphate O-acyltransferase | fa11coa + 1-isoheptadecanoyl-sn-glycerol 3-phosphate => 1,2-diisoheptadecanoyl-sn-glycerol 3-phosphate + CoA + H+ | cytosol_0 | 2.3.1.51 | unknown gene | -
isoheptadecanoyl-Diacylglycerol kinase | ATP + 1,2-Diisoheptadecanoyl-sn-glycerol <=> ADP + 1,2-diisoheptadecanoyl-sn-glycerol 3-phosphate | cytosol_0 | 2.7.1.107 | fig|2746.29.peg.3285 | -
isoheptadecanoyl-phosphatidate cytidylyltransferase | CTP + 1,2-diisoheptadecanoyl-sn-glycerol 3-phosphate <=> PPi + H+ + CDP-1,2-diisoheptadecanoylglycerol | cytosol_0 | 2.7.7.41 | fig|2746.29.peg.3094 | -
isoheptadecanoyl-CDPdiacylglycerol-serine O-phosphatidyltransferase | L-Serine + CDP-1,2-diisoheptadecanoylglycerol => CMP + 2 H+ + Diisoheptadecanoylphosphatidylserine | cytosol_0 | 2.7.8.8 | fig|2746.29.peg.360 | -
isoheptadecanoyl-phosphatidylserine decarboxylase | 2 H+ + Diisoheptadecanoylphosphatidylserine <=> CO2 + Diisoheptadecanoylphosphatidylethanolamine | cytosol_0 | 4.1.1.65 | fig|2746.29.peg.787 | -
isoheptadecanoyl-CDPdiacylglycerol:sn-glycerol-3-phosphate 3-phosphatidyltransferase | Glycerol-3-phosphate + CDP-1,2-diisoheptadecanoylglycerol <=> CMP + Diisoheptadecanoylphosphatidylglycerophosphate | cytosol_0 | 2.7.8.5 | fig|2746.29.peg.2015 | -
isoheptadecanoyl-Phosphatidylglycerophosphate phosphohydrolase | H2O + Diisoheptadecanoylphosphatidylglycerophosphate => Phosphate + H+ + Diisoheptadecanoylphosphatidylglycerol | cytosol_0 | 3.1.3.27 | fig|2746.29.peg.2870 or fig|2746.29.peg.652 | -
isoheptadecanoyl-cardiolipin synthase | 2 Diisoheptadecanoylphosphatidylglycerol => Glycerol + Isoheptadecanoylcardiolipin (B. subtilis) | cytosol_0 | - | unknown gene | -
Lysophospholipase L2 (2-acylglycerophosphotidate, n-C12:0) | H2O + 2-dodecanoyl-sn-glycerol 3-phosphate <=> 2 H+ + Glycerol-3-phosphate + ddca | cytosol_0 | 3.1.1.5 | fig|2746.29.peg.3660 | -
Lysophospholipase L1 (2-acylglycerophosphotidate, n-C12:0) (periplasm) | H2O + 1-dodecanoyl-sn-glycerol 3-phosphate <=> H+ + Glycerol-3-phosphate + ddca | cytosol_0 | 3.1.1.5 | fig|2746.29.peg.3660 | -
Lysophospholipase L2 (2-acylglycerophosphotidate, n-C18:1) | H2O + 2-octadec-11-enoyl-sn-glycerol 3-phosphate <=> 2 H+ + Glycerol-3-phosphate + octadecenoate | cytosol_0 | 3.1.1.5 | fig|2746.29.peg.3660 | -
Lysophospholipase L1 (2-acylglycerophosphotidate, n-C18:1) (periplasm) | H2O + 1-octadec-11-enoyl-sn-glycerol 3-phosphate <=> 2 H+ + Glycerol-3-phosphate + octadecenoate | cytosol_0 | 3.1.1.5 | fig|2746.29.peg.3660 | -
anteisopentadecanoyl-CDPdiacylglycerol:sn-glycerol-3-phosphate 3-phosphatidyltransferase | Glycerol-3-phosphate + CDP-1,2-dianteisopentadecanoylglycerol <=> CMP + Dianteisopentadecanoylphosphatidylglycerophosphate | cytosol_0 | 2.7.8.5 | fig|2746.29.peg.2015 | -
anteisopentadecanoyl-Phosphatidylglycerophosphate phosphohydrolase | H2O + Dianteisopentadecanoylphosphatidylglycerophosphate => Phosphate + H+ + Dianteisopentadecanoylphosphatidylglycerol | cytosol_0 | 3.1.3.27 | fig|2746.29.peg.652 or fig|2746.29.peg.2870 | -
Lysophospholipase L1 (2-acylglycerophosphotidate, n-C16:0) (periplasm) | H2O + 1-hexadecanoyl-sn-glycerol 3-phosphate <=> 2 H+ + Glycerol-3-phosphate + Palmitate | cytosol_0 | 3.1.1.5 | fig|2746.29.peg.3660 | -
glycerol-3-phosphate acyltransferase (C18:0) | H+ + Glycerol-3-phosphate + Octadecanoyl-ACP => ACP + 1-octadecanoyl-sn-glycerol 3-phosphate | cytosol_0 | 2.3.1.15 | fig|2746.29.peg.2849 | -
stearyl-ACP:[acyl-carrier-protein] transferase | CoA + H+ + Octodecanoyl-ACP <=> strcoa + ACP | cytosol_0 | 2.3.1.3 | fig|2746.29.peg.1078 | -
13-methyl-tetra-decanoyl-ACP:[acyl-carrier-protein] transferase | CoA + 2 H+ + 13-methyl-tetra-decanoyl-ACP <=> fa3coa + ACP | cytosol_0 | 2.3.1.0 | fig|2746.29.peg.1078 | -
isopentadecanoyl-glycerol-3-phosphate O-acyltransferase | Glycerol-3-phosphate + fa3coa => CoA + 1-isopentadecanoyl-sn-glycerol 3-phosphate | cytosol_0 | 2.3.1.15 | fig|2746.29.peg.2849 | -
2-methylbutanoyl-CoA:[acyl-carrier-protein] transferase | 2-Methylbutyryl-CoA + ACP <=> CoA + H+ + 2-methylbutyryl-ACP | cytosol_0 | 2.3.1.0 | fig|2746.29.peg.1078 | -
4-methyl-3-oxo-hexanoyl-ACP:malonyl-[acyl-carrier-protein] C-acyltransferase (decarboxylating) | Malonyl-acyl-carrierprotein- + 2-methylbutyryl-ACP => CO2 + ACP + 4-methyl-3-oxo-hexanoyl-ACP | cytosol_0 | 2.3.1.0 | (fig|2746.29.peg.1081 or fig|2746.29.peg.3292) and fig|2746.29.peg.1228 | -
2-methylpropionyl-CoA:[acyl-carrier-protein] transferase | Isobutyryl-CoA + ACP <=> CoA + H+ + isobutyryl-ACP | cytosol_0 | 2.3.1.0 | fig|2746.29.peg.1078 | -
2-methylpropionyl-ACP:malonyl-[acyl-carrier-protein] C-acyltransferase (decarboxylating) | Malonyl-acyl-carrierprotein- + isobutyryl-ACP => CO2 + ACP + 4-methyl-3-oxo-pentanoyl-ACP | cytosol_0 | 2.3.1.0 | (fig|2746.29.peg.3292 or fig|2746.29.peg.1081) and fig|2746.29.peg.1228 | -
glycerol-3-phosphate acyltransferase (C12:0) | Glycerol-3-phosphate + Dodecanoyl-ACP <=> ACP + 1-dodecanoyl-sn-glycerol 3-phosphate | cytosol_0 | 2.3.1.15 | fig|2746.29.peg.2849 | -
14-methyl-hexa-decanoyl-ACP:[acyl-carrier-protein] transferase | CoA + 2 H+ + 14-methyl-hexa-decanoyl-ACP <=> fa12coa + ACP | cytosol_0 | 2.3.1.0 | fig|2746.29.peg.1078 | -
anteisoheptadecanoyl-glycerol-3-phosphate O-acyltransferase | Glycerol-3-phosphate + fa12coa => CoA + 1-anteisoheptadecanoyl-sn-glycerol 3-phosphate | cytosol_0 | 2.3.1.15 | fig|2746.29.peg.2849 | -
anteisoheptadecanoyl-1-acylglycerol-3-phosphate O-acyltransferase | 1-anteisoheptadecanoyl-sn-glycerol 3-phosphate + fa12coa => H+ + CoA + 1,2-dianteisoheptadecanoyl-sn-glycerol 3-phosphate | cytosol_0 | 2.3.1.51 | unknown gene | -
anteisoheptadecanoyl-Diacylglycerol kinase | ATP + 1,2-Dianteisoheptadecanoyl-sn-glycerol <=> ADP + 1,2-dianteisoheptadecanoyl-sn-glycerol 3-phosphate | cytosol_0 | 2.7.1.107 | fig|2746.29.peg.3285 | -
anteisoheptadecanoyl-phosphatidate cytidylyltransferase | CTP + 1,2-dianteisoheptadecanoyl-sn-glycerol 3-phosphate <=> PPi + H+ + CDP-1,2-dianteisoheptadecanoylglycerol | cytosol_0 | 2.7.7.41 | fig|2746.29.peg.3094 | -
anteisoheptadecanoyl-CDPdiacylglycerol-serine O-phosphatidyltransferase | L-Serine + CDP-1,2-dianteisoheptadecanoylglycerol => CMP + 2 H+ + Dianteisoheptadecanoylphosphatidylserine | cytosol_0 | 2.7.8.8 | fig|2746.29.peg.360 | -
anteisoheptadecanoyl-phosphatidylserine decarboxylase | 2 H+ + Dianteisoheptadecanoylphosphatidylserine <=> CO2 + Dianteisoheptadecanoylphosphatidylethanolamine | cytosol_0 | 4.1.1.65 | fig|2746.29.peg.787 | -
anteisoheptadecanoyl-CDPdiacylglycerol:sn-glycerol-3-phosphate 3-phosphatidyltransferase | Glycerol-3-phosphate + CDP-1,2-dianteisoheptadecanoylglycerol <=> CMP + Dianteisoheptadecanoylphosphatidylglycerophosphate | cytosol_0 | 2.7.8.5 | fig|2746.29.peg.2015 | -
anteisoheptadecanoyl-Phosphatidylglycerophosphate phosphohydrolase | H2O + Dianteisoheptadecanoylphosphatidylglycerophosphate => Phosphate + H+ + Dianteisoheptadecanoylphosphatidylglycerol | cytosol_0 | 3.1.3.27 | fig|2746.29.peg.2870 or fig|2746.29.peg.652 | -
anteisoheptadecanoyl-cardiolipin synthase | 2 Dianteisoheptadecanoylphosphatidylglycerol => Anteisoheptadecanoylcardiolipin (B. subtilis) + Glycerol | cytosol_0 | - | unknown gene | -
12-methyl-tetra-decanoyl-ACP:[acyl-carrier-protein] transferase | CoA + 2 H+ + 12-methyl-tetra-decanoyl-ACP <=> fa4coa + ACP | cytosol_0 | 2.3.1.0 | fig|2746.29.peg.1078 | -
12-methyl-tridecanoyl-ACP:[acyl-carrier-protein] transferase | CoA + 2 H+ + 12-methyl-tridecanoyl-ACP <=> fa1coa + ACP | cytosol_0 | 2.3.1.0 | fig|2746.29.peg.1078 | -
isotetradecanoyl-glycerol-3-phosphate O-acyltransferase | Glycerol-3-phosphate + fa1coa => CoA + 1-isotetradecanoyl-sn-glycerol 3-phosphate | cytosol_0 | 2.3.1.15 | fig|2746.29.peg.2849 | -
15-methyl-hexa-decanoyl-ACP:[acyl-carrier-protein] transferase | CoA + 2 H+ + 15-methyl-hexa-decanoyl-ACP <=> fa11coa + ACP | cytosol_0 | 2.3.1.0 | fig|2746.29.peg.1078 | -
3-methylbutanoyl-CoA:[acyl-carrier-protein] transferase | Isovaleryl-CoA + ACP <=> CoA + H+ + isovaleryl-ACP | cytosol_0 | 2.3.1.0 | fig|2746.29.peg.1078 | -
3-methylbutanoyl-ACP:malonyl-[acyl-carrier-protein] C-acyltransferase (decarboxylating) | Malonyl-acyl-carrierprotein- + isovaleryl-ACP => CO2 + ACP + 5-methyl-3-oxo-hexanoyl-ACP | cytosol_0 | 2.3.1.0 | fig|2746.29.peg.1228 and (fig|2746.29.peg.3292 or fig|2746.29.peg.1081) | -
5-methyl-3-oxo-hexanoyl-ACP:NADP+ oxidoreductase | NADPH + H+ + 5-methyl-3-oxo-hexanoyl-ACP <=> NADP + 5-methyl-3-hydroxy-hexanoyl-ACP | cytosol_0 | 1.1.1.0 | fig|2746.29.peg.2524 | -
5-methyl-3-hydroxy-hexanoyl-ACP hydro-lyase | 5-methyl-3-hydroxy-hexanoyl-ACP => 5-methyl-trans-hex-2-enoyl-ACP + H2O | cytosol_0 | 4.2.1.0 | unknown gene | -
5-methyl-trans-hex-2-enoyl-ACP:NADP+ oxidoreductase (A-specific) | H+ + NADPH + 5-methyl-trans-hex-2-enoyl-ACP => NADP + 5-methyl-hexanoyl-ACP | cytosol_0 | 1.3.1.0 | unknown gene | -
5-methyl-hexanoyl-ACP:malonyl-[acyl-carrier-protein] C-acyltransferase (decarboxylating) | Malonyl-acyl-carrierprotein- + 5-methyl-hexanoyl-ACP => CO2 + ACP + 7-methyl-3-oxo-octanoyl-ACP | cytosol_0 | 2.3.1.0 | (fig|2746.29.peg.1081 or fig|2746.29.peg.3292) and fig|2746.29.peg.1228 | -
7-methyl-3-oxo-octanoyl-ACP:NADP+ oxidoreductase | NADPH + H+ + 7-methyl-3-oxo-octanoyl-ACP <=> NADP + 7-methyl-3-hydroxy-octanoyl-ACP | cytosol_0 | 1.1.1.0 | fig|2746.29.peg.2524 | -
7-methyl-3-hydroxy-octanoyl-ACP hydro-lyase | 7-methyl-3-hydroxy-octanoyl-ACP => 7-methyl-trans-oct-2-enoyl-ACP + H2O | cytosol_0 | 4.2.1.0 | unknown gene | -
7-methyl-trans-oct-2-enoyl-ACP:NADP+ oxidoreductase (A-specific) | NADPH + 7-methyl-trans-oct-2-enoyl-ACP + H+ => 7-methyl-octanoyl-ACP + NADP | cytosol_0 | 1.3.1.0 | unknown gene | -
7-methyl-octanoyl-ACP:malonyl-[acyl-carrier-protein] C-acyltransferase (decarboxylating) | Malonyl-acyl-carrierprotein- + 7-methyl-octanoyl-ACP => CO2 + ACP + 9-methyl-3-oxo-decanoyl-ACP | cytosol_0 | 2.3.1.0 | (fig|2746.29.peg.1081 or fig|2746.29.peg.3292) and fig|2746.29.peg.1228 | -
9-methyl-3-oxo-decanoyl-ACP:NADP+ oxidoreductase | NADPH + H+ + 9-methyl-3-oxo-decanoyl-ACP <=> NADP + 9-methyl-3-hydroxy-decanoyl-ACP | cytosol_0 | 1.1.1.0 | fig|2746.29.peg.2524 | -
9-methyl-3-hydroxy-decanoyl-ACP hydro-lyase | 9-methyl-3-hydroxy-decanoyl-ACP => H2O + 9-methyl-trans-dec-2-enoyl-ACP | cytosol_0 | 4.2.1.0 | unknown gene | -
9-methyl-trans-dec-2-enoyl-ACP:NAD+ oxidoreductase (A-specific) | NADH + H+ + 9-methyl-trans-dec-2-enoyl-ACP => NAD + 9-methyl-decanoyl-ACP | cytosol_0 | 1.3.1.0 | unknown gene | -
9-methyl-decanoyl-ACP:malonyl-[acyl-carrier-protein] C-acyltransferase (decarboxylating) | Malonyl-acyl-carrierprotein- + 9-methyl-decanoyl-ACP => CO2 + ACP + 11-methyl-3-oxo-dodecanoyl-ACP | cytosol_0 | 2.3.1.0 | (fig|2746.29.peg.3292 or fig|2746.29.peg.1081) and fig|2746.29.peg.1228 | -
11-methyl-3-oxo-dodecanoyl-ACP:NADP+ oxidoreductase | NADPH + H+ + 11-methyl-3-oxo-dodecanoyl-ACP <=> NADP + 11-methyl-3-hydroxy-dodecanoyl-ACP | cytosol_0 | 1.1.1.0 | fig|2746.29.peg.2524 | -
11-methyl-3-hydroxy-dodecanoyl-ACP hydro-lyase | 11-methyl-3-hydroxy-dodecanoyl-ACP => 11-methyl-trans-dodec-2-enoyl-ACP + H2O | cytosol_0 | 4.2.1.0 | unknown gene | -
11-methyl-trans-dodec-2-enoyl-ACP:NAD+ oxidoreductase (A-specific) | H+ + NADH + 11-methyl-trans-dodec-2-enoyl-ACP => 11-methyl-dodecanoyl-ACP + NAD | cytosol_0 | 1.3.1.0 | unknown gene | -
11-methyl-dodecanoyl-ACP:malonyl-[acyl-carrier-protein] C-acyltransferase (decarboxylating) | Malonyl-acyl-carrierprotein- + 11-methyl-dodecanoyl-ACP => CO2 + ACP + 13-methyl-3-oxo-tetra-decanoyl-ACP | cytosol_0 | 2.3.1.0 | (fig|2746.29.peg.3292 or fig|2746.29.peg.1081) and fig|2746.29.peg.1228 | -
13-methyl-3-oxo-tetra-decanoyl-ACP:NADP+ oxidoreductase | NADPH + H+ + 13-methyl-3-oxo-tetra-decanoyl-ACP <=> NADP + 13-methyl-3-hydroxy-tetra-decanoyl-ACP | cytosol_0 | 1.1.1.0 | fig|2746.29.peg.2524 | -
13-methyl-3-hydroxy-tetra-decanoyl-ACP hydro-lyase | 13-methyl-3-hydroxy-tetra-decanoyl-ACP => 13-methyl-trans-tetra-dec-2-enoyl-ACP + H2O | cytosol_0 | 4.2.1.0 | unknown gene | -
13-methyl-trans-tetra-dec-2-enoyl-ACP:NAD+ oxidoreductase (A-specific) | 13-methyl-trans-tetra-dec-2-enoyl-ACP + NADH + H+ => 13-methyl-tetra-decanoyl-ACP + NAD | cytosol_0 | 1.3.1.0 | unknown gene | -
13-methyl-tetra-decanoyl-ACP:malonyl-[acyl-carrier-protein] C-acyltransferase (decarboxylating) | Malonyl-acyl-carrierprotein- + 13-methyl-tetra-decanoyl-ACP => CO2 + ACP + 15-methyl-3-oxo-hexa-decanoyl-ACP | cytosol_0 | 2.3.1.0 | fig|2746.29.peg.1228 and (fig|2746.29.peg.1081 or fig|2746.29.peg.3292) | -
15-methyl-3-oxo-hexa-decanoyl-ACP:NADP+ oxidoreductase | NADPH + H+ + 15-methyl-3-oxo-hexa-decanoyl-ACP <=> NADP + 15-methyl-3-hydroxy-hexa-decanoyl-ACP | cytosol_0 | 1.1.1.0 | fig|2746.29.peg.2524 | -
15-methyl-3-hydroxy-hexa-decanoyl-ACP hydro-lyase | 15-methyl-3-hydroxy-hexa-decanoyl-ACP => H2O + 15-methyl-trans-hexa-dec-2-enoyl-ACP | cytosol_0 | 4.2.1.0 | unknown gene | -
15-methyl-trans-hexa-dec-2-enoyl-ACP:NAD+ oxidoreductase (A-specific) | H+ + NADH + 15-methyl-trans-hexa-dec-2-enoyl-ACP => 15-methyl-hexa-decanoyl-ACP + NAD | cytosol_0 | 1.3.1.0 | unknown gene | -
4-methyl-3-oxo-pentanoyl-ACP:NADP+ oxidoreductase | NADPH + H+ + 4-methyl-3-oxo-pentanoyl-ACP <=> NADP + 4-methyl-3-hydroxy-pentanoyl-ACP | cytosol_0 | 1.1.1.0 | fig|2746.29.peg.2524 | -
4-methyl-3-oxo-hexanoyl-ACP:NADP+ oxidoreductase | NADPH + H+ + 4-methyl-3-oxo-hexanoyl-ACP <=> NADP + 4-methyl-3-hydroxy-hexanoyl-ACP | cytosol_0 | 1.1.1.0 | fig|2746.29.peg.2524 | -
4-methyl-3-hydroxy-hexanoyl-ACP hydro-lyase | 4-methyl-3-hydroxy-hexanoyl-ACP => H2O + 4-methyl-trans-hex-2-enoyl-ACP | cytosol_0 | 4.2.1.0 | unknown gene | -
4-methyl-trans-hex-2-enoyl-ACP:NADP+ oxidoreductase (A-specific) | 4-methyl-trans-hex-2-enoyl-ACP + NADPH + H+ => 4-methyl-hexanoyl-ACP + NADP | cytosol_0 | 1.3.1.0 | unknown gene | -
4-methyl-hexanoyl-ACP:malonyl-[acyl-carrier-protein] C-acyltransferase (decarboxylating) | Malonyl-acyl-carrierprotein- + 4-methyl-hexanoyl-ACP => CO2 + ACP + 6-methyl-3-oxo-octanoyl-ACP | cytosol_0 | 2.3.1.0 | fig|2746.29.peg.1228 and (fig|2746.29.peg.3292 or fig|2746.29.peg.1081) | -
6-methyl-3-oxo-octanoyl-ACP:NADP+ oxidoreductase | NADPH + H+ + 6-methyl-3-oxo-octanoyl-ACP <=> NADP + 6-methyl-3-hydroxy-octanoyl-ACP | cytosol_0 | 1.1.1.0 | fig|2746.29.peg.2524 | -
6-methyl-3-hydroxy-octanoyl-ACP hydro-lyase | 6-methyl-3-hydroxy-octanoyl-ACP => 6-methyl-trans-oct-2-enoyl-ACP + H2O | cytosol_0 | 4.2.1.0 | unknown gene | -
6-methyl-trans-oct-2-enoyl-ACP:NAD+ oxidoreductase (A-specific) | 6-methyl-trans-oct-2-enoyl-ACP + NADH + H+ => NAD + 6-methyl-octanoyl-ACP | cytosol_0 | 1.3.1.0 | unknown gene | -
6-methyl-octanoyl-ACP:malonyl-[acyl-carrier-protein] C-acyltransferase (decarboxylating) | Malonyl-acyl-carrierprotein- + 6-methyl-octanoyl-ACP => CO2 + ACP + 8-methyl-3-oxo-decanoyl-ACP | cytosol_0 | 2.3.1.0 | (fig|2746.29.peg.3292 or fig|2746.29.peg.1081) and fig|2746.29.peg.1228 | -
8-methyl-3-oxo-decanoyl-ACP:NADP+ oxidoreductase | NADPH + H+ + 8-methyl-3-oxo-decanoyl-ACP <=> NADP + 8-methyl-3-hydroxy-decanoyl-ACP | cytosol_0 | 1.1.1.0 | fig|2746.29.peg.2524 | -
8-methyl-3-hydroxy-decanoyl-ACP hydro-lyase | 8-methyl-3-hydroxy-decanoyl-ACP => 8-methyl-trans-dec-2-enoyl-ACP + H2O | cytosol_0 | 4.2.1.0 | unknown gene | -
8-methyl-trans-dec-2-enoyl-ACP:NAD+ oxidoreductase (A-specific) | NADH + 8-methyl-trans-dec-2-enoyl-ACP + H+ => NAD + 8-methyl-decanoyl-ACP | cytosol_0 | 1.3.1.0 | unknown gene | -
8-methyl-decanoyl-ACP:malonyl-[acyl-carrier-protein] C-acyltransferase (decarboxylating) | Malonyl-acyl-carrierprotein- + 8-methyl-decanoyl-ACP => CO2 + ACP + 10-methyl-3-oxo-dodecanoyl-ACP | cytosol_0 | 2.3.1.0 | (fig|2746.29.peg.1081 or fig|2746.29.peg.3292) and fig|2746.29.peg.1228 | -